De Novo Triacylglycerol Biosynthesis TG(18:2(9Z,12Z)/18:3(9Z,12Z,15Z)/22:6(4Z,7Z,10Z,13Z,16Z,19Z)) (SMP0090708, PW091728)

Organism: Rattus norvegicus
Category: Metabolite Pathway / Metabolic
Propagated by homology from SMP0024363

Description
A triglyceride (TG, triacylglycerol, TAG, or triacylglyceride) is an ester derived from glycerol and three fatty acids. Triglycerides are the main constituents of body fat in humans and other animals, as well as vegetable fat. They are also present in the blood to enable the bidirectional transference of adipose fat and blood glucose from the liver, and are a major component of human skin oils (Wikipedia). De novo biosynthesis of triglycerides is also known as the phosphatidic acid pathway, and it is mainly associated with the liver and adipose tissue. All membrane-localized enzymes are coloured dark green in the image. First, dihydroxyacetone phosphate (or glycerone phosphate) from glycolysis is used by the cytosolic enzyme glycerol-3-phosphate dehydrogenase [NAD(+)] to synthesize sn-glycerol 3-phosphate. Second, the mitochondrial outer membrane enzyme glycerol-3-phosphate acyltransferase esterifies an acyl-group to the sn-1 position of sn-glycerol 3-phosphate to form 1-acyl-sn-glycerol 3-phosphate (lysophosphatidic acid or LPA). The next three steps are localized to the endoplasmic reticulum membrane. The enzyme 1-acyl-sn-glycerol-3-phosphate acyltransferase converts LPA into phosphatidic acid (1,2-diacyl-sn-glycerol 3-phosphate) by esterifying an acyl-group to the sn-2 position of the glycerol backbone. Next, magnesium-dependent phosphatidate phosphatase catalyzes the conversion of phosphatidic acid into diacylglycerol. Last, the enzyme diacylglycerol O-acyltransferase synthesizes triacylglycerol from diacylglycerol and a fatty acyl-CoA.

Reactions and transport
1. NADH + Dihydroxyacetone phosphate + Hydrogen Ion => NAD + Glycerol 3-phosphate; enzyme: Glycerol-3-phosphate dehydrogenase [NAD(+)], cytoplasmic (Gpd1l)
2. Linoleoyl-CoA + Glycerol 3-phosphate => Coenzyme A + LPA(18:2(9Z,12Z)/0:0); enzyme: Glycerol-3-phosphate acyltransferase 2, mitochondrial (Gpat2)
3. Transport: LPA(18:2(9Z,12Z)/0:0) [Mitochondrial Outer Membrane] => LPA(18:2(9Z,12Z)/0:0) [Endoplasmic Reticulum Membrane]
4. alpha-Linolenoyl-CoA + LPA(18:2(9Z,12Z)/0:0) => Coenzyme A + PA(18:2(9Z,12Z)/18:3(9Z,12Z,15Z)); enzyme: 1-acylglycerol-3-phosphate O-acyltransferase 1
5. PA(18:2(9Z,12Z)/18:3(9Z,12Z,15Z)) + Water => DG(18:2(9Z,12Z)/18:3(9Z,12Z,15Z)/0:0) + Phosphate; enzyme: Lipin 2
6. Docosahexaenoyl-CoA + DG(18:2(9Z,12Z)/18:3(9Z,12Z,15Z)/0:0) => Coenzyme A + TG(18:2(9Z,12Z)/18:3(9Z,12Z,15Z)/22:6(4Z,7Z,10Z,13Z,16Z,19Z)); enzyme: Diacylglycerol O-acyltransferase (Dgat1)

Linked pathways
Glycolysis via Dihydroxyacetone phosphate

Proteins
Glycerol-3-phosphate dehydrogenase [NAD(+)] (Gpd1l, D3ZAP9); Glycerol-3-phosphate acyltransferase 2, mitochondrial (Gpat2, D3ZI76); 1-acylglycerol-3-phosphate O-acyltransferase 1; Lipin 2; Diacylglycerol O-acyltransferase 1 (Dgat1, Q9ERM3)

Metabolites
Coenzyme A; DG(18:2(9Z,12Z)/18:3(9Z,12Z,15Z)/0:0); Dihydroxyacetone phosphate; Docosahexaenoyl-CoA; Glycerol 3-phosphate; Hydrogen Ion; LPA(18:2(9Z,12Z)/0:0); Linoleoyl-CoA; NAD; NADH; PA(18:2(9Z,12Z)/18:3(9Z,12Z,15Z)); Phosphate; TG(18:2(9Z,12Z)/18:3(9Z,12Z,15Z)/22:6(4Z,7Z,10Z,13Z,16Z,19Z)); Water; alpha-Linolenoyl-CoA

References
PMID 15057822, PMID 22673903